Valine, leucine and isoleucine degradation in Pseudomonas aeruginosa
Subsystem of Pseudomonas_aeruginosa_RSW15_SEED_model (liaochen1988/Source_code_for_Pseudomonas_Metabolomics_Paper), a genome-scale metabolic model of Pseudomonas aeruginosa. It holds 22 reactions and 33 genes.
The model file names no subsystems; reactions are grouped by the subsystem or pathway that their identifiers have in BiGG, VMH, KEGG or MetaCyc, so a group may be only a fragment of its pathway.

1. (2S,3S)-3-hydroxy-2-methylbutanoyl-CoA:NAD+ oxidoreductase (rxn02933_c0), EC 1.1.1.178, 1.1.1.35
   NAD + 2-methyl-3-hydroxy-butyryl-CoA <=> NADH + H+ + 2-Methylacetoacetyl-CoA  (cytosol_0)
   Genes: (unknown gene and (fig|287.6645.peg.2131 or fig|287.6645.peg.4010 or fig|287.6645.peg.2975 or fig|287.6645.peg.6101 or fig|287.6645.peg.3897)) or (fig|287.6645.peg.4010 or fig|287.6645.peg.6101 or fig|287.6645.peg.2975 or fig|287.6645.peg.3897 or fig|287.6645.peg.2131)

2. acetyl CoA propanoyl CoA 2 C acetyltransferase (rxn00676_c0), EC 2.3.1.16, 2.3.1.9
   Acetyl-CoA + Propionyl-CoA <=> CoA + 2-Methylacetoacetyl-CoA  (cytosol_0)
   Genes: fig|287.6645.peg.5592 or fig|287.6645.peg.2132 or fig|287.6645.peg.3898 or fig|287.6645.peg.1120 or fig|287.6645.peg.1634 or fig|287.6645.peg.2976

3. 2 methylpropanoyl CoA enzyme N6 dihydrolipoyllysine S 2 methylpropanoyltransferase (rxn01925_c0), EC 2.3.1.168
   Dihydrolipoamide + Isobutyryl-CoA <=> CoA + S-(2-Methylpropionyl)-dihydrolipoamide  (cytosol_0)
   Genes: fig|287.6645.peg.3302 or fig|287.6645.peg.1673

4. rxn07431 (rxn07431_c0), EC 1.2.4.4
   Lipoamide + 2-Methyl-1-hydroxypropyl-TPP <=> TPP + S-(2-Methylpropionyl)-dihydrolipoamide  (cytosol_0)
   Genes: (fig|287.6645.peg.1672 or fig|287.6645.peg.3303) and (fig|287.6645.peg.1671 or fig|287.6645.peg.3304)

5. rxn07434 (rxn07434_c0), EC 1.2.4.4
   TPP + H+ + 3MOP => CO2 + 2-Methyl-1-hydroxybutyl-TPP  (cytosol_0)
   Genes: (fig|287.6645.peg.3304 or fig|287.6645.peg.1671) and (fig|287.6645.peg.1672 or fig|287.6645.peg.3303)

6. rxn07435 (rxn07435_c0), EC 1.2.4.4
   Lipoamide + 2-Methyl-1-hydroxybutyl-TPP <=> TPP + S-(2-Methylbutanoyl)-dihydrolipoamide-E  (cytosol_0)
   Genes: (fig|287.6645.peg.1671 or fig|287.6645.peg.3304) and (fig|287.6645.peg.3303 or fig|287.6645.peg.1672)

7. rxn07433 (rxn07433_c0), EC 1.2.4.4
   Lipoamide + 3-Methyl-1-hydroxybutyl-TPP <=> TPP + S-(3-Methylbutanoyl)-dihydrolipoamide-E  (cytosol_0)
   Genes: (fig|287.6645.peg.3303 or fig|287.6645.peg.1672) and (fig|287.6645.peg.1671 or fig|287.6645.peg.3304)

8. rxn07430 (rxn07430_c0), EC 1.2.4.4
   TPP + H+ + 3-Methyl-2-oxobutanoate => CO2 + 2-Methyl-1-hydroxypropyl-TPP  (cytosol_0)
   Genes: (fig|287.6645.peg.3304 or fig|287.6645.peg.1671) and (fig|287.6645.peg.1672 or fig|287.6645.peg.3303)

9. rxn07432 (rxn07432_c0), EC 1.2.4.4
   TPP + H+ + 4MOP => CO2 + 3-Methyl-1-hydroxybutyl-TPP  (cytosol_0)
   Genes: (fig|287.6645.peg.1671 or fig|287.6645.peg.3304) and (fig|287.6645.peg.1672 or fig|287.6645.peg.3303)

10. 3 methylbutanoyl CoA enzyme N6 dihydrolipoyllysine S 3 methylbutanoyltransferase (rxn06586_c0), EC 2.3.1.168
   Dihydrolipoamide + Isovaleryl-CoA <=> CoA + S-(3-Methylbutanoyl)-dihydrolipoamide-E  (cytosol_0)
   Genes: fig|287.6645.peg.3302 or fig|287.6645.peg.1673

11. S 2 methylbutanoyl CoA enzyme N6 dihydrolipoyllysine S 2 methylbutanoyltransferase (rxn06335_c0), EC 2.3.1.168
   Dihydrolipoamide + 2-Methylbutyryl-CoA <=> CoA + S-(2-Methylbutanoyl)-dihydrolipoamide-E  (cytosol_0)
   Genes: fig|287.6645.peg.1673 or fig|287.6645.peg.3302

12. S 3 Hydroxy 3 methylglutaryl CoA hydro lyase trans 3 methylglutaconyl CoA forming (rxn01504_c0), EC 4.2.1.18
   HMG-CoA <=> H2O + 3-Methylglutaconyl-CoA  (cytosol_0)
   Genes: fig|287.6645.peg.3599 or fig|287.6645.peg.3599

13. 3-Methylcrotonoyl-CoA:carbon-dioxide ligase (ADP-forming) (rxn02889_c0), EC 6.4.1.4
   ATP + H2CO3 + Dimethylacryloyl-CoA <=> ADP + Phosphate + H+ + 3-Methylglutaconyl-CoA  (cytosol_0)
   Genes: fig|287.6645.peg.3600 or (unknown gene and fig|287.6645.peg.3598)

14. L-Isoleucine:2-oxoglutarate aminotransferase (rxn01575_c0), EC 2.6.1.42
   2-Oxoglutarate + L-Isoleucine <=> L-Glutamate + 3MOP  (cytosol_0)
   Genes: fig|287.6645.peg.5832

15. L-Valine:2-oxoglutarate aminotransferase (rxn00903_c0), EC 2.6.1.42, 2.6.1.6
   2-Oxoglutarate + L-Valine <=> L-Glutamate + 3-Methyl-2-oxobutanoate  (cytosol_0)
   Genes: fig|287.6645.peg.5832

16. L-Leucine:2-oxoglutarate aminotransferase (rxn00806_c0), EC 2.6.1.42, 2.6.1.6, 2.6.1.67
   2-Oxoglutarate + L-Leucine <=> L-Glutamate + 4MOP  (cytosol_0)
   Genes: fig|287.6645.peg.5832

17. (S)-3-Hydroxyisobutyryl-CoA hydro-lyase (rxn02949_c0), EC 4.2.1.17
   H2O + Methacrylyl-CoA <=> (S)-3-Hydroxyisobutyryl-CoA  (cytosol_0)
   Genes: fig|287.6645.peg.2131 or fig|287.6645.peg.6101 or fig|287.6645.peg.2314 or fig|287.6645.peg.2532 or fig|287.6645.peg.1662 or fig|287.6645.peg.3897 or fig|287.6645.peg.5101 or fig|287.6645.peg.4649

18. (S)-3-Hydroxyisobutyryl-CoA hydrolase (rxn03433_c0), EC 3.1.2.4
   H2O + (S)-3-Hydroxyisobutyryl-CoA => CoA + H+ + 3-Hydroxyisobutyrate  (cytosol_0)
   Genes: fig|287.6645.peg.4930 or fig|287.6645.peg.4930

19. (2S,3S)-3-Hydroxy-2-methylbutanoyl-CoA hydro-liase (rxn02934_c0), EC 4.2.1.17
   2-methyl-3-hydroxy-butyryl-CoA <=> H2O + Tiglyl-CoA  (cytosol_0)
   Genes: fig|287.6645.peg.2314 or fig|287.6645.peg.6101 or fig|287.6645.peg.2131 or fig|287.6645.peg.5101 or fig|287.6645.peg.4649 or fig|287.6645.peg.1662 or fig|287.6645.peg.3897 or fig|287.6645.peg.2532

20. 3-Methylbutanoyl-CoA:(acceptor) 2,3-oxidoreductase (rxn02866_c0), EC 1.3.8.4, 1.3.99.10, 1.3.99.3
   FADH2 + Dimethylacryloyl-CoA => FAD + H+ + Isovaleryl-CoA  (cytosol_0)
   Genes: fig|287.6645.peg.3597

21. L-Alanine:3-oxopropanoate aminotransferase (rxn02925_c0), EC 2.6.1.18
   L-Alanine + 3-Oxo-2-methylpropanoate <=> Pyruvate + L-3-Amino-isobutyrate  (cytosol_0)
   Genes: fig|287.6645.peg.6260 or fig|287.6645.peg.146 or fig|287.6645.peg.244 or fig|287.6645.peg.344

22. (2S)-alpha-Leucine 2,3-aminomutase (rxn00807_c0), EC 5.4.3.7
   L-Leucine <=> L-beta-Leucine  (cytosol_0)
   Genes: fig|287.6645.peg.789

Genes: fig|287.6645.peg.1672, fig|287.6645.peg.3303, fig|287.6645.peg.1671, fig|287.6645.peg.3304, fig|287.6645.peg.4930, fig|287.6645.peg.2131, fig|287.6645.peg.4010, fig|287.6645.peg.2975, fig|287.6645.peg.6101, fig|287.6645.peg.3897, fig|287.6645.peg.3302, fig|287.6645.peg.1673, fig|287.6645.peg.3599, fig|287.6645.peg.5832, fig|287.6645.peg.2314, fig|287.6645.peg.2532, fig|287.6645.peg.1662, fig|287.6645.peg.5101, fig|287.6645.peg.4649, fig|287.6645.peg.3597, fig|287.6645.peg.6260, fig|287.6645.peg.146, fig|287.6645.peg.244, fig|287.6645.peg.344, fig|287.6645.peg.3600, fig|287.6645.peg.3598, fig|287.6645.peg.789, fig|287.6645.peg.5592, fig|287.6645.peg.2132, fig|287.6645.peg.3898, fig|287.6645.peg.1120, fig|287.6645.peg.1634, fig|287.6645.peg.2976